One subsystem of ML_bin_9_pep (JianfengLiu1/Biohydrogen_GEMs_iMeta), a genome-scale metabolic model of an organism or community that the file does not name: 25 reactions and 9 genes.
The model file names no subsystems; reactions are grouped by the subsystem or pathway that their identifiers have in BiGG, VMH, KEGG or MetaCyc, so a group may be only a fragment of its pathway.

reaction | equation | compartment | EC | gene rule | PMID
Acetaldehyde reversible transport | Acetaldehyde [extracellular space] <=> Acetaldehyde [cytosol] | several | - | none (spontaneous) | -
N-acetylneuraminate proton symport | N-Acetylneuraminate [extracellular space] + H+ [extracellular space] => N-Acetylneuraminate [cytosol] + H+ [cytosol] | several | - | ML_bin_9_GM001793 | -
Benzoate transport (diffusion) | Benzoate [extracellular space] <=> Benzoate [cytosol] | several | - | none (spontaneous) | -
CO2 transporter via diffusion | CO2 [extracellular space] <=> CO2 [cytosol] | several | - | none (spontaneous) | -
Deoxyribose transport via ABC system | ATP [cytosol] + Deoxyribose [extracellular space] + H2O [cytosol] => ADP [cytosol] + Deoxyribose [cytosol] + H+ [cytosol] + Phosphate [cytosol] | several | - | ML_bin_9_GM000210 and ML_bin_9_GM000211 | -
Deoxyuridine transport in via proton symport | Deoxyuridine [extracellular space] + H+ [extracellular space] => Deoxyuridine [cytosol] + H+ [cytosol] | several | - | - | -
D lactate transport via proton symport | H+ [extracellular space] + D-Lactate [extracellular space] => H+ [cytosol] + D-Lactate [cytosol] | several | - | ML_bin_9_GM000234 | -
Iron  II  transport | Fe2+ [extracellular space] => Fe2+ [cytosol] | several | - | ML_bin_9_GM000592 or ML_bin_9_GM001310 or ML_bin_9_GM001567 | -
Glycolate transport via proton symport, reversible | Glycolate [extracellular space] + H+ [extracellular space] => Glycolate [cytosol] + H+ [cytosol] | several | - | ML_bin_9_GM000234 | -
Guanine reversible transport via proton symport | Guanine [extracellular space] + H+ [extracellular space] => Guanine [cytosol] + H+ [cytosol] | several | - | - | -
H2O transport via diffusion | H2O [extracellular space] <=> H2O [cytosol] | several | - | none (spontaneous) | -
Potassium reversible transport  via proton symport | H+ [extracellular space] + Potassium [extracellular space] => H+ [cytosol] + Potassium [cytosol] | several | - | ML_bin_9_GM000393 | -
L lactate reversible transport via proton symport | H+ [extracellular space] + L-Lactate [extracellular space] => H+ [cytosol] + L-Lactate [cytosol] | several | - | ML_bin_9_GM000234 | -
Maltotetraose transport via ABC system | ATP [cytosol] + H2O [cytosol] + Maltotetraose [extracellular space] => ADP [cytosol] + H+ [cytosol] + Maltotetraose [cytosol] + Phosphate [cytosol] | several | 3.6.3 | ML_bin_9_GM000840 | -
Maltose transport in via proton symport | H+ [extracellular space] + Maltose [extracellular space] => H+ [cytosol] + Maltose [cytosol] | several | - | ML_bin_9_GM001793 | -
D mannose transport in via proton symport | H+ [extracellular space] + D-Mannose [extracellular space] => H+ [cytosol] + D-Mannose [cytosol] | several | - | ML_bin_9_GM001793 | -
Boundary reactions, cytosol, both ways: (R)-Propane-1,2-diol.
Boundary reactions, extracellular space, both ways: Glycolate; Hypoxanthine; Methanol; Nicotinate; Nitric oxide; Octadecenoate (n-C18:1); Urea.
Boundary reactions, extracellular space, enters the system: Reduced glutathione.

Genes: ML_bin_9_GM001793, ML_bin_9_GM000210, ML_bin_9_GM000211, ML_bin_9_GM000234, ML_bin_9_GM000592, ML_bin_9_GM001310, ML_bin_9_GM001567, ML_bin_9_GM000393, ML_bin_9_GM000840

Subsystem: Transport, extracellular